Path2Models BMID000000142433: Chlorocyclohexane and chlorobenzene degradation
Organism: Coprococcus sp. ART55/1
1 reaction and 1 gene.
The model assigns no subsystems; reactions are grouped by the KEGG pathway of their KEGG reaction, so a group may be only a fragment of its pathway. Arrows are two-way because the pipeline did not curate directions.

- H(+) + glycolate + Cl(-) <=> chloroacetate + H2O in the intracellular. Chloroacetic acid halidohydrolase (EC 3.8.1.10, 3.8.1.2, 3.8.1.3, 3.8.1.9), encoded by CCU_10900. KEGG R05287.